One subsystem of LPlantarum (Anna-cell/mimeco), a genome-scale metabolic model of an organism or community that the file does not name: 8 reactions and 9 genes.

1. hydrogen-carbonate:L-glutamine amido-ligase (ADP-forming, carbamate-phosphorylating), EC 6.3.5.5, 2.7.2.9
   H2O + 2 ATP + L-Glutamine + H2CO3 -> Phosphate + 2 H+ + 2 ADP + Carbamoylphosphate + L-Glutamate  (cytosol)
   Genes: (WP_003640511.1 or WP_013355199.1 or WP_013355827.1) and (WP_013355826.1 or WP_022637989.1 or WP_022638507.1)
   KEGG R00575; MetaNetX MNXR96485

2. Carbamoyl-phosphate:L-aspartate carbamoyltransferase, EC 2.1.3.2
   Carbamoylphosphate + L-Aspartate <-> Phosphate + H+ + N-Carbamoyl-L-aspartate  (cytosol)
   KEGG R01397; MetaNetX MNXR96080

3. (S)-Dihydroorotate amidohydrolase, EC 3.5.2.3
   H2O + S-Dihydroorotate <-> H+ + N-Carbamoyl-L-aspartate  (cytosol)
   Genes: WP_013355828.1
   KEGG R01993; MetaNetX MNXR97428

4. rxn07456, EC 6.3.5.5, 2.7.2.9
   2 ATP + NH3 + H2CO3 -> Phosphate + 2 H+ + 2 ADP + Carbamoylphosphate  (cytosol)
   Genes: (WP_003640511.1 or WP_013355199.1 or WP_013355827.1) and (WP_013355826.1 or WP_022637989.1 or WP_022638507.1)
   KEGG R07641; MetaNetX MNXR96486

5. (S)-dihydroorotate:quinone oxidoreductase, EC 1.3.98.1, 1.3.3.1
   S-Dihydroorotate + Ubiquinone-8 -> Orotate + Ubiquinol-8  (cytosol)

6. Orotidine-5'-phosphate:diphosphate phospho-alpha-D-ribosyl-transferase, EC 2.4.2.10
   PRPP + Orotate -> PPi + H+ + Orotidylic acid  (cytosol)
   Genes: WP_003642611.1
   KEGG R01870; MetaNetX MNXR102231

7. orotidine-5'-phosphate carboxy-lyase (UMP-forming), EC 4.1.1.23
   H+ + Orotidylic acid -> CO2 + UMP  (cytosol)
   Genes: WP_022638053.1
   KEGG R00965; MetaNetX MNXR102190

8. 5-fluorouridine monophosphate:diphosphate phospho-alpha-D-ribosyl-transferase, EC 2.4.2.10
   PRPP + 5-FU -> PPi + 5-Fluorouridine monophosphate  (cytosol)
   Genes: WP_003642611.1
   KEGG R08231; MetaNetX MNXR95071

Genes: WP_003640511.1, WP_013355199.1, WP_013355827.1, WP_013355826.1, WP_022637989.1, WP_022638507.1, WP_022638053.1, WP_003642611.1, WP_013355828.1

Subsystem: UMP biosynthesis I